One subsystem of Model Exported from COBRA Toolbox (emilpaulitz/PCM), a genome-scale metabolic model of Arabidopsis thaliana: 9 reactions and 6 genes.

1. FGAM_L-glutamate amido-ligase, EC 6.3.5.3
   H2O, water + Adenosine 5-triphosphate + Glutamine + 5-phosphoribosyl-formylglycinamide + 855.3 prot_Q9M8D3 → Adenosine 5-diphosphate + Orthophosphate + Glutamate + H+, proton + 5-phosphoribosyl-N-formyl glycineamidine  (chloroplast)
   Genes: PUR4 [At1g74260]

2. 5-phosphoribosylamine:diphosphate phospho-alpha-D-ribosyltransferase (glutamate-amidating), EC 2.4.2.14
   Diphosphate, Pyrophosphate + Glutamate + 5-phospho-beta-D-ribosylaminium + 0.00825881 prot_Q9SI61 → H2O, water + Glutamine + 5-Phosphoribosyl 1-pyrophosphate  (chloroplast)
   Genes: ASE1 [At2g16570]

3. 5-phosphoribosylamine:diphosphate phospho-alpha-D-ribosyltransferase (glutamate-amidating) (reversible), EC 2.4.2.14
   H2O, water + Glutamine + 5-Phosphoribosyl 1-pyrophosphate + 0.00825881 prot_Q9SI61 → Diphosphate, Pyrophosphate + Glutamate + 5-phospho-beta-D-ribosylaminium  (chloroplast)
   Genes: ASE1 [At2g16570]

4. 5-phosphoribosylamine:diphosphate phospho-alpha-D-ribosyltransferase (glutamate-amidating), EC 2.4.2.14
   Diphosphate, Pyrophosphate + Glutamate + 5-phospho-beta-D-ribosylaminium + 0.00815037 prot_Q9STG9 → H2O, water + Glutamine + 5-Phosphoribosyl 1-pyrophosphate  (chloroplast)
   Genes: ASE2 [At4g34740]

5. 5-phosphoribosylamine:diphosphate phospho-alpha-D-ribosyltransferase (glutamate-amidating) (reversible), EC 2.4.2.14
   H2O, water + Glutamine + 5-Phosphoribosyl 1-pyrophosphate + 0.00815037 prot_Q9STG9 → Diphosphate, Pyrophosphate + Glutamate + 5-phospho-beta-D-ribosylaminium  (chloroplast)
   Genes: ASE2 [At4g34740]

6. 5-phosphoribosylamine:diphosphate phospho-alpha-D-ribosyltransferase (glutamate-amidating), EC 2.4.2.14
   Diphosphate, Pyrophosphate + Glutamate + 5-phospho-beta-D-ribosylaminium + 0.0077512 prot_Q9T0J5 → H2O, water + Glutamine + 5-Phosphoribosyl 1-pyrophosphate  (chloroplast)
   Genes: ASE3 [At4g38880]

7. 5-phosphoribosylamine:diphosphate phospho-alpha-D-ribosyltransferase (glutamate-amidating) (reversible), EC 2.4.2.14
   H2O, water + Glutamine + 5-Phosphoribosyl 1-pyrophosphate + 0.0077512 prot_Q9T0J5 → Diphosphate, Pyrophosphate + Glutamate + 5-phospho-beta-D-ribosylaminium  (chloroplast)
   Genes: ASE3 [At4g38880]

8. PRAM_GAR lygase, EC 6.3.4.13
   Adenosine 5-triphosphate + Glycine + 5-phospho-beta-D-ribosylaminium + 2.24099 prot_P52420 → Adenosine 5-diphosphate + Orthophosphate + H+, proton + 5-phosphoribosylglycineamide  (chloroplast)
   Genes: PUR2 [At1g09830]

9. 2-Formamido-5-phospo-ribosyl acetamide cyclo-ligase, EC 6.3.3.1
   Adenosine 5-triphosphate + 5-phosphoribosyl-N-formyl glycineamidine + 2.87988 prot_Q05728 → Adenosine 5-diphosphate + Orthophosphate + H+, proton + 5-Aminoimidazole ribonucleotide  (chloroplast)
   Genes: PUR5 [At3g55010]

Subsystem: MetaCyc:5-aminoimidazole ribonucleotide biosynthesis I